# Ubiquinone and other terpenoid-quinone biosynthesis - Wolbachia endosymbiont of Ostrinia scapulalis
KEGG pathway wek00130
Organism: Wolbachia endosymbiont of Ostrinia scapulalis (Prokaryotes > Bacteria > Alphaproteobacteria > Wolbachia)
Projected from a reference pathway through KEGG orthologs, so not all of it need apply to this organism.
Class: Metabolism > Metabolism of cofactors and vitamins

[Ubiquinone biosynthesis, prokaryotes, chorismate (+ polyprenyl-PP) => ubiquinol (module M00117, partly present)]
(1) Chorismate <=> 4-Hydroxybenzoate. Reaction R01302. No gene is listed for this step.
(2) 4-Hydroxybenzoate + all-trans-Polyprenyl diphosphate => 4-Hydroxy-3-polyprenylbenzoate. all-trans-Polyprenyl diphosphate + 4-Hydroxybenzoate <=> 4-Hydroxy-3-polyprenylbenzoate + Diphosphate (R05000, EC 2.5.1.39). Catalysed by 4-hydroxybenzoate polyprenyltransferase: ubiA (M1L26_000694).
(3) 4-Hydroxy-3-polyprenylbenzoate => 2-Polyprenylphenol. 2-Polyprenylphenol + CO2 <=> 4-Hydroxy-3-polyprenylbenzoate (R04985, EC 4.1.1.98). Catalysed by 4-hydroxy-3-polyprenylbenzoate decarboxylase: M1L26_001031; flavin prenyltransferase: M1L26_001086.
(4) 2-Polyprenylphenol => 2-Polyprenyl-6-hydroxyphenol. Reaction R08768. No gene is listed for this step.
(5) 2-Polyprenyl-6-hydroxyphenol => 2-Polyprenyl-6-methoxyphenol. 2-Polyprenyl-6-hydroxyphenol + S-Adenosyl-L-methionine <=> 2-Polyprenyl-6-methoxyphenol + S-Adenosyl-L-homocysteine (R08769, EC 2.1.1.222). Catalysed by 2-polyprenyl-6-hydroxyphenyl methylase / 3-demethylubiquinone-9 3-methyltransferase: ubiG (M1L26_000551).
(6) 2-Polyprenyl-6-methoxyphenol => 2-Methoxy-6-all-trans-polyprenyl-1,4-benzoquinol. 2-Polyprenyl-6-methoxyphenol + Oxygen <=> 2-Methoxy-6-all-trans-polyprenyl-1,4-benzoquinol + H2O (R12658, EC 1.14.13.-). Catalysed by 2-octaprenyl-6-methoxyphenol hydroxylase: ubiH (M1L26_000453).
(7) 2-Methoxy-6-all-trans-polyprenyl-1,4-benzoquinol => 5-Methoxy-2-methyl-3-(all-trans-polyprenyl)benzene-1,4-diol. S-Adenosyl-L-methionine + 2-Methoxy-6-all-trans-polyprenyl-1,4-benzoquinol <=> S-Adenosyl-L-homocysteine + 5-Methoxy-2-methyl-3-(all-trans-polyprenyl)benzene-1,4-diol (R09737, EC 2.1.1.201). Catalysed by demethylmenaquinone methyltransferase / 2-methoxy-6-polyprenyl-1,4-benzoquinol methylase: ubiE (M1L26_000396).
(8) 5-Methoxy-2-methyl-3-(all-trans-polyprenyl)benzene-1,4-diol => 3-Demethylubiquinol. 5-Methoxy-2-methyl-3-(all-trans-polyprenyl)benzene-1,4-diol + Reduced acceptor + Oxygen <=> 3-Demethylubiquinol + Acceptor + H2O (R12067, EC 1.14.99.60). Catalysed by 3-demethoxyubiquinol 3-hydroxylase: M1L26_000088.
(9) 3-Demethylubiquinol => Ubiquinol. S-Adenosyl-L-methionine + 3-Demethylubiquinol <=> S-Adenosyl-L-homocysteine + Ubiquinol (R12657, EC 2.1.1.64). Catalysed by 2-polyprenyl-6-hydroxyphenyl methylase / 3-demethylubiquinone-9 3-methyltransferase: ubiG.

[Further reactions]
* Demethylmenaquinol => Menaquinol. Demethylmenaquinol + S-Adenosyl-L-methionine <=> Menaquinol + S-Adenosyl-L-homocysteine (R09736, EC 2.1.1.163). Catalysed by demethylmenaquinone methyltransferase / 2-methoxy-6-polyprenyl-1,4-benzoquinol methylase: ubiE.
* Links 2-Polyprenyl-3-methyl-6-methoxy-1,4-benzoquinone and 2-Polyprenyl-3-methyl-5-hydroxy-6-methoxy-1,4-benzoquinone. 2-Polyprenyl-3-methyl-6-methoxy-1,4-benzoquinone + Reduced acceptor + Oxygen <=> 2-Polyprenyl-3-methyl-5-hydroxy-6-methoxy-1,4-benzoquinone + Acceptor + H2O (R08775, EC 1.14.13.-). Catalysed by 3-demethoxyubiquinol 3-hydroxylase: M1L26_000088.
* 2-Polyprenyl-6-methoxyphenol + Oxygen <=> 2-Polyprenyl-6-methoxy-1,4-benzoquinone + H2O (R08773, EC 1.14.13.-). Catalysed by 2-octaprenyl-6-methoxyphenol hydroxylase: ubiH.
* 2-Polyprenyl-6-methoxy-1,4-benzoquinone + S-Adenosyl-L-methionine <=> 2-Polyprenyl-3-methyl-6-methoxy-1,4-benzoquinone + S-Adenosyl-L-homocysteine (R08774). Catalysed by demethylmenaquinone methyltransferase / 2-methoxy-6-polyprenyl-1,4-benzoquinol methylase: ubiE.
